One subsystem of Methylocystis_parvus (xinlia/BuildGEM), a genome-scale metabolic model of Methylocystis parvus: 6 reactions and 1 gene.
The model file names no subsystems; reactions are grouped by the subsystem or pathway that their identifiers have in BiGG, VMH, KEGG or MetaCyc, so a group may be only a fragment of its pathway.

- S-Adenosyl-L-methionine + Caffeate <=> S-Adenosyl-homocysteine + H+ + Ferulate in the cytosol_0. S Adenosyl L methionine 3 4 dihydroxy trans cinnamate 3 O methyltransferase (EC 2.1.1.68), encoded by 6666666.378008.peg.1382.
- S-Adenosyl-L-methionine + 5-Hydroxyconiferaldehyde <=> S-Adenosyl-homocysteine + H+ + Sinapaldehyde in the cytosol_0. S adenosyl L methionine 3 4 dihydroxy trans cinnamate 3 O methyltransferase (EC 2.1.1.68), encoded by 6666666.378008.peg.1382.
- S-Adenosyl-L-methionine + 5-Hydroxyferulate <=> S-Adenosyl-homocysteine + H+ + Sinapate in the cytosol_0. S Adenosyl L methionine 3 4 dihydroxy trans cinnamate 3 O methyltransferase (EC 2.1.1.68), encoded by 6666666.378008.peg.1382.
- S-Adenosyl-L-methionine + 5-Hydroxyconiferyl alcohol <=> S-Adenosyl-homocysteine + H+ + Sinapyl alcohol in the cytosol_0. S adenosyl L methionine 3 4 dihydroxy trans cinnamate 3 O methyltransferase (EC 2.1.1.68), encoded by 6666666.378008.peg.1382.
- S-Adenosyl-L-methionine + Caffeyl alcohol <=> S-Adenosyl-homocysteine + H+ + Coniferol in the cytosol_0. S adenosyl L methionine 3 4 dihydroxy trans cinnamate 3 O methyltransferase (EC 2.1.1.68), encoded by 6666666.378008.peg.1382.
- S-Adenosyl-L-methionine + Caffeyl aldehyde <=> S-Adenosyl-homocysteine + H+ + Ferulaldehyde in the cytosol_0. caffeic aldehyde:3,4-dihydroxy-trans-cinnamate 3-O-methyltransferase (EC 2.1.1.68), no gene assigned.

Subsystem: Phenylpropanoid biosynthesis